# Cardiolipin Biosynthesis CL(i-14:0/15:0/a-15:0/18:2(9Z,11Z)) (SMP0233101)

Organism: Homo sapiens
Category: Metabolite Pathway / Metabolic

## Summary
Cardiolipin (CL) is an important component of the inner mitochondrial membrane where it constitutes about 20% of the total lipid composition. It is essential for the optimal function of numerous enzymes that are involved in mitochondrial energy metabolism (Wikipedia). Cardiolipin biosynthesis occurs mainly in the mitochondria, but there also exists an alternative synthesis route for CDP-diacylglycerol that takes place in the endoplasmic reticulum. This second route may supplement this pathway. All membrane-localized enzymes are coloured dark green in the image. First, dihydroxyacetone phosphate (or glycerone phosphate) from glycolysis is used by the cytosolic enzyme glycerol-3-phosphate dehydrogenase [NAD(+)] to synthesize sn-glycerol 3-phosphate. Second, the mitochondrial outer membrane enzyme glycerol-3-phosphate acyltransferase esterifies an acyl-group to the sn-1 position of sn-glycerol 3-phosphate to form 1-acyl-sn-glycerol 3-phosphate (lysophosphatidic acid or LPA). Third, the enzyme 1-acyl-sn-glycerol-3-phosphate acyltransferase converts LPA into phosphatidic acid (PA or 1,2-diacyl-sn-glycerol 3-phosphate) by esterifying an acyl-group to the sn-2 position of the glycerol backbone. PA is then transferred to the inner mitochondrial membrane to continue cardiolipin synthesis. Fourth, magnesium-dependent phosphatidate cytidylyltransferase catalyzes the conversion of PA into CDP-diacylglycerol. Fifth, CDP-diacylglycerol--glycerol-3-phosphate 3-phosphatidyltransferase synthesizes phosphatidylglycerophosphate (PGP). Sixth, phosphatidylglycerophosphatase and protein-tyrosine phosphatase dephosphorylates PGP to form phosphatidylglycerol (PG). Last, cardiolipin synthase catalyzes the synthesis of cardiolipin by transferring a phosphatidyl group from a second CDP-diacylglycerol to PG. It requires a divalent metal cation cofactor.

## Reactions among these elements
1. Dihydroxyacetone phosphate + NADH => Glycerol 3-phosphate + NAD; catalyst: Glycerol-3-phosphate dehydrogenase [NAD(+)], cytoplasmic (GPD1)
2. Isotetradecanoyl-CoA + Glycerol 3-phosphate => Coenzyme A + LysoPA(i-14:0/0:0); catalyst: Glycerol-3-phosphate acyltransferase (GPAM)

## Proteins
Glycerol-3-phosphate dehydrogenase [NAD(+)], cytoplasmic (GPD1, P21695); 1-Acyl-sn-glycerol-3-phosphate acyltransferase epsilon (AGPAT5, Q9NUQ2); Phosphatidate cytidylyltransferase 2 (CDS2, O95674); CDP-diacylglycerol--glycerol-3-phosphate 3-phosphatidyltransferase, mitochondrial (PGS1, Q32NB8); Phosphatidylglycerophosphatase and protein-tyrosine phosphatase 1 (PTPMT1, Q8WUK0); Cardiolipin synthase (CRLS1, Q9UJA2); Glycerol-3-phosphate acyltransferase

## Genes in the diagram
GPAM

## Metabolites
CDP-DG(a-15:0/18:2(9Z,11Z)); Coenzyme A; Cytidine monophosphate; Cytidine triphosphate; Dihydroxyacetone phosphate; Glycerol 3-phosphate; Hydrogen Ion; Isotetradecanoyl-CoA; LysoPA(i-14:0/0:0); NAD; NADH; Pentadecanoyl-CoA; PG(16:0/16:0); Phosphate; Pyrophosphate; Water

## References
PMID 16678169, PMID 21173190, PMID 22409430, PMID 16460752, PMID 24549054, PMID 7772607, PMID 14702039, PMID 17974005